unknown_taxon_SEED_model (freiburgermsu/CommScores): Histidine metabolism
Organism: an organism or community that the file does not name
16 reactions and 55 genes.
The model file names no subsystems; reactions are grouped by the subsystem or pathway that their identifiers have in BiGG, VMH, KEGG or MetaCyc, so a group may be only a fragment of its pathway.

reaction | equation | compartment | EC | gene rule | PMID
5-Amino-2-oxopentanoate:2-oxoglutarate aminotransferase | 2-Oxoglutarate + L-histidinol-phosphate ⇌ L-Glutamate + imidazole acetol-phosphate | cytosol | 2.6.1.9 | PP_S15_assembly.RAST.CDS.4435 or PP_S15_assembly.RAST.CDS.4435_mRNA | -
N-Formyl-L-glutamate amidohydrolase | H2O + N-Formyl-L-glutamate ⇌ L-Glutamate + Formate | cytosol | 3.5.1.68 | PP_S15_assembly.RAST.CDS.1184 or PP_S15_assembly.RAST.CDS.1184_mRNA | -
1 5 phospho D ribosyl ATP diphosphate phospho alpha D ribosyl transferase | ATP + PRPP → PPi + H+ + Phosphoribosyl-ATP | cytosol | 2.4.2.17 | (PP_S15_assembly.RAST.CDS.3902 or PP_S15_assembly.RAST.CDS.3902_mRNA) or PP_S15_assembly.RAST.CDS.4433 | -
Phosphoribosyl-ATP pyrophosphohydrolase | H2O + Phosphoribosyl-ATP → PPi + 2 H+ + Phosphoribosyl-AMP | cytosol | 3.6.1.31 | PP_S15_assembly.RAST.CDS.1169 or PP_S15_assembly.RAST.CDS.1169_mRNA | -
1-(5-phospho-D-ribosyl)-AMP 1,6-hydrolase | H2O + Phosphoribosyl-AMP ⇌ phosphoribosylformiminoaicar-phosphate | cytosol | 3.5.4.19 | PP_S15_assembly.RAST.CDS.1168 or PP_S15_assembly.RAST.CDS.1168_mRNA | -
N 5 Phospho D ribosylformimino 5 amino 1 5 phospho D ribosyl 4 imidazolecarboxamide ketol isomerase | H+ + phosphoribosylformiminoaicar-phosphate ⇌ phosphoribulosylformimino-AICAR-phosphate | cytosol | 5.3.1.16 | PP_S15_assembly.RAST.CDS.3652 or PP_S15_assembly.RAST.CDS.3652_mRNA | -
Imidazole-glycerol-3-phosphate synthase | L-Glutamine + phosphoribulosylformimino-AICAR-phosphate → L-Glutamate + 2 H+ + D-erythro-imidazol-glycerol-phosphate + AICAR | cytosol | 2.4.2.-, 4.1.3.-, 4.3.2.10 | PP_S15_assembly.RAST.CDS.3651 and (PP_S15_assembly.RAST.CDS.3654 or PP_S15_assembly.RAST.CDS.3654_mRNA) and (PP_S15_assembly.RAST.CDS.3651 or PP_S15_assembly.RAST.CDS.3651_mRNA) | -
D-erythro-1-(Imidazol-4-yl)glycerol 3-phosphate hydro-lyase | D-erythro-imidazol-glycerol-phosphate → H2O + imidazole acetol-phosphate | cytosol | 4.2.1.19 | PP_S15_assembly.RAST.CDS.3655 or PP_S15_assembly.RAST.CDS.3655_mRNA | -
L-Histidinol-phosphate phosphohydrolase | H2O + L-histidinol-phosphate → Phosphate + L-Histidinol | cytosol | 3.1.3.15 | (PP_S15_assembly.RAST.CDS.2623 or PP_S15_assembly.RAST.CDS.2623_mRNA) or PP_S15_assembly.RAST.CDS.1592 | -
L-Histidinol:NAD+ oxidoreductase | NAD + L-Histidinol ⇌ NADH + H+ + L-Histidinal | cytosol | 1.1.1.23 | PP_S15_assembly.RAST.CDS.4434 or PP_S15_assembly.RAST.CDS.4434_mRNA | -
L-Histidinal:NAD+ oxidoreductase | H2O + NAD + L-Histidinal → NADH + 2 H+ + L-Histidine | cytosol | 1.1.1.23 | PP_S15_assembly.RAST.CDS.4434 or PP_S15_assembly.RAST.CDS.4434_mRNA | -
L histidine ammonia lyase urocanate forming | L-Histidine → NH3 + Urocanate | cytosol | 4.3.1.3 | PP_S15_assembly.RAST.CDS.1187 or PP_S15_assembly.RAST.CDS.1187_mRNA | -
4,5-Dihydro-4-oxo-5-imidazolepropanoate hydro-lyase | H+ + 4-Imidazolone-5-propanoate ⇌ H2O + Urocanate | cytosol | 4.2.1.49 | PP_S15_assembly.RAST.CDS.1188 or PP_S15_assembly.RAST.CDS.1188_mRNA | -
4-imidazolone-5-propanoate amidohydrolase | H2O + H+ + 4-Imidazolone-5-propanoate → N-Formimino-L-glutamate | cytosol | 3.5.2.7 | PP_S15_assembly.RAST.CDS.1185 or PP_S15_assembly.RAST.CDS.1185_mRNA | -
N-Formimino-L-glutamate iminohydrolase | H2O + N-Formimino-L-glutamate ⇌ NH3 + N-Formyl-L-glutamate | cytosol | 3.5.3.13 | PP_S15_assembly.RAST.CDS.1191 or PP_S15_assembly.RAST.CDS.1191_mRNA | -
Imidazole acetaldehyde:NAD+ oxidoreductase | H2O + NAD + Imidazole acetaldehyde → NADH + 2 H+ + 4-Imidazoleacetate | cytosol | 1.2.1.3 | PP_S15_assembly.RAST.CDS.1285 or PP_S15_assembly.RAST.CDS.1449 or PP_S15_assembly.RAST.CDS.1449_mRNA or PP_S15_assembly.RAST.CDS.2766 or PP_S15_assembly.RAST.CDS.2766_mRNA or PP_S15_assembly.RAST.CDS.277 or PP_S15_assembly.RAST.CDS.277_mRNA or PP_S15_assembly.RAST.CDS.2881 or PP_S15_assembly.RAST.CDS.2881_mRNA or PP_S15_assembly.RAST.CDS.3264 or PP_S15_assembly.RAST.CDS.3264_mRNA or PP_S15_assembly.RAST.CDS.354 or PP_S15_assembly.RAST.CDS.354_mRNA or PP_S15_assembly.RAST.CDS.4717 or PP_S15_assembly.RAST.CDS.4717_mRNA or PP_S15_assembly.RAST.CDS.4760 or PP_S15_assembly.RAST.CDS.4760_mRNA or PP_S15_assembly.RAST.CDS.4972 or PP_S15_assembly.RAST.CDS.4972_mRNA or PP_S15_assembly.RAST.CDS.504 or PP_S15_assembly.RAST.CDS.504_mRNA or PP_S15_assembly.RAST.CDS.628 or PP_S15_assembly.RAST.CDS.628_mRNA | -